One subsystem of iAI558 (Fxe/biomodels), a genome-scale metabolic model of an organism or community that the file does not name: 18 reactions and 15 genes.

1. Amylomaltase (maltotriose), EC 2.4.1.25
   Amylotriose + 1-alpha-D-Glucopyranosyl-4-alpha-D-glucopyranose <-> Maltotetraose + Glucose  (cytoplasm)
   Genes: Moth_1850

2. Amylomaltase (maltotetraose), EC 2.4.1.25
   1-alpha-D-Glucopyranosyl-4-alpha-D-glucopyranose + Maltotetraose <-> Glucose + Maltopentaose  (cytoplasm)
   Genes: Moth_1850

3. Amylomaltase (maltopentaose), EC 2.4.1.25
   1-alpha-D-Glucopyranosyl-4-alpha-D-glucopyranose + Maltopentaose <-> Glucose + Maltohexaose  (cytoplasm)
   Genes: Moth_1850

4. Amylomaltase (maltohexaose), EC 2.4.1.25
   1-alpha-D-Glucopyranosyl-4-alpha-D-glucopyranose + Maltohexaose <-> Glucose + Maltoheptaose  (cytoplasm)
   Genes: Moth_1850

5. xylose isomerase, EC 5.3.1.5
   Glucose <-> D-Fructose  (cytoplasm)
   Genes: Moth_2026

6. Glycerol dehydrogenase, EC 1.1.1.6
   Nicotinamideadeninedinucleotide + Glycerol <-> Proton + Nicotinamideadeninedinucleotide-reduced + 1,3-Dihydroxypropan-2-one  (cytoplasm)
   Genes: Moth_0464

7. D-Mannonate:NAD+ 5-oxidoreductase, EC 1.1.1.57
   Nicotinamideadeninedinucleotide + D-Mannonate <-> Proton + Nicotinamideadeninedinucleotide-reduced + D-Fructuronic-acid  (cytoplasm)
   Genes: Moth_0429

8. D-mannonate hydro-lyase, EC 4.2.1.8
   D-Mannonate -> Water + 2-keto-3-deoxygluconate  (cytoplasm)
   Genes: Moth_0430

9. ATP:2-dehydro-3-deoxy-D-gluconate 6-phosphotransferase, EC 2.7.1.45
   Adenosine-5'-triphosphate + 2-keto-3-deoxygluconate <-> Adenosine-5'-diphosphate + 2-keto-3-deoxy-6-phospho-gluconate  (cytoplasm)
   Genes: Moth_0419

10. xylulokinase, EC 2.7.1.17
   Adenosine-5'-triphosphate + D-Lyxulose <-> Adenosine-5'-diphosphate + D-xylulose-5-phosphate  (cytoplasm)
   Genes: Moth_2025

11. 2-Deoxy-D-ribose 1-phosphate 1,5-phosphomutase, EC 5.4.2.7
   deoxyribose-1-phosphate <-> deoxyribose-5-phosphate  (cytoplasm)
   Genes: Moth_1500

12. (R,R)-Tartrate hydro-lyase, EC 4.2.1.32
   L-tartarate -> Water + keto-Oxaloacetate  (cytoplasm)
   Genes: Moth_2282 and Moth_2283

13. UDPglucose:D-glucose-6-phosphate 1-alpha-D-glucosyltransferase, EC 2.4.1.15
   UDP-alpha-D-glucose + glucose-6-phosphate <-> D-trehalose-6-phosphate + Uridine-5'-diphosphate  (cytoplasm)
   Genes: Moth_1367

14. Trehalose-6-phosphate phosphohydrolase, EC 3.1.3.12
   Water + D-trehalose-6-phosphate -> Orthophosphoric-acid + Proton + Trehalose  (cytoplasm)
   Genes: Moth_1368

15. xylose isomerase, EC 5.3.1.5
   Xylose <-> D-Lyxulose  (cytoplasm)
   Genes: Moth_2026

16. Glycolate oxidase
   Hydroxyacetic-acid + q8 <-> Glyoxylic acid + q8h2  (cytoplasm)
   Genes: Moth_0039 and Moth_0037 and Moth_0038

17. Glycolate oxidase
   Menaquinone-8 + Hydroxyacetic-acid -> Menaquinol-8 + Glyoxylic acid  (cytoplasm)
   Genes: Moth_0039 and Moth_0038

18. Glycolate oxidase
   Hydroxyacetic-acid + 2-Demethylmenaquinone-8 -> Glyoxylic acid + 2-Demethylmenaquinol-8  (cytoplasm)
   Genes: Moth_0039 and Moth_0038

Subsystem: Carbohydrate Metabolism Metabolism